One subsystem of KB18 (AGStecher/OMM12-Resource), a genome-scale metabolic model of Acutalibacter muris: 3 reactions and 1 gene.

reaction | equation | compartment | EC | gene rule | PMID
Benzaldehyde:NAD+ oxidoreductase | H2O + NAD + Benzaldehyde ⇌ 2 H+ + NADH + Benzoate | cytosol | 1.2.1.29 | - | -
Phenylethylalcohol:NAD+ oxidoreductase | NAD + 2-phenylethanol ⇌ H+ + NADH + alpha-Tolualdehyde | cytosol | 1.1.1.1 | QQR29307_1 | -
4-Hydroxyphenylethanol:NAD+ oxidoreductase | NAD + Tyrosol ⇌ H+ + NADH + 4-Hydroxyphenylacetaldehyde | cytosol | 1.1.1.1 | QQR29307_1 | -

Subsystem: 1,4-dimethylbenzene degradation to 4-methylbenzoate